One subsystem of iMOLT4 (opencobra/cobratoolbox), a genome-scale metabolic model of Homo sapiens: 18 reactions and 11 genes.

1. Retinyl ester hydrolase, extracellular
   H2O + fatty acid retinol => proton + R total 2 position + All-trans-Retinol  (extracellular space)

2. Lecithin retinol acyltransferase
   Phosphatidylcholine + All-trans-Retinol => lysophosphatidylcholine + fatty acid retinol  (cytosol)
   Genes: LRAT

3. Retinyl ester hydrolase
   H2O + fatty acid retinol => proton + R total 2 position + All-trans-Retinol  (cytosol)
   Genes: PNPLA4

4. Retinol dehydrogenase (all-trans), EC 1.1.1.1, 1.1.1.105
   Nicotinamide adenine dinucleotide + All-trans-Retinol <=> proton + Nicotinamide adenine dinucleotide - reduced + All-trans-Retinal  (cytosol)
   Genes: (RDH5) or (RDH16)

5. Retinal isomerase (11-cis), EC 5.2.1.3
   All-trans-Retinal <=> 11-cis-retinal  (cytosol)

6. Retinol dehydrogenase (11-cis,NADH), EC 1.1.1.315
   Nicotinamide adenine dinucleotide + 11-cis-retinol <=> proton + Nicotinamide adenine dinucleotide - reduced + 11-cis-retinal  (cytosol)
   Genes: RDH5

7. Retinal isomerase (9-cis)
   All-trans-Retinal <=> all-trans-retinal  (cytosol)

8. Retinol dehydrogenase (9-cis,NADH), EC 1.1.1.315
   Nicotinamide adenine dinucleotide + 9-cis-retinol <=> proton + Nicotinamide adenine dinucleotide - reduced + all-trans-retinal  (cytosol)
   Genes: RDH5

9. Retinol dehydrogenase (all-trans,NADPH), EC 1.1.1.-, 1.1.1.300
   Nicotinamide adenine dinucleotide phosphate + All-trans-Retinol => proton + Nicotinamide adenine dinucleotide phosphate - reduced + All-trans-Retinal  (cytosol)
   Genes: (RDH10) or (RDH13) or (RDH12) or (RDH11) or (SDR16C5) or (RDH14) or (RDH8)

10. Retinol acyltransferase
   R total 2 coenzyme A + All-trans-Retinol => Coenzyme A + fatty acid retinol  (cytosol)

11. Retinol isomerase (11-cis), EC 5.2.1.7
   All-trans-Retinol <=> 11-cis-retinol  (cytosol)

12. Lecithin retinol acyltransferase (11-cis)
   Phosphatidylcholine + 11-cis-retinol => lysophosphatidylcholine + fatty acid 11-cis-retinol  (cytosol)

13. Retinyl ester hydrolase (11-cis)
   H2O + fatty acid 11-cis-retinol => proton + R total 2 position + 11-cis-retinol  (cytosol)

14. Retinol dehydrogenase (11-cis,NADPH), EC 1.1.1.-
   Nicotinamide adenine dinucleotide phosphate + 11-cis-retinol => proton + Nicotinamide adenine dinucleotide phosphate - reduced + 11-cis-retinal  (cytosol)
   Genes: (RDH13) or (RDH12) or (RDH11) or (RDH14) or (SDR16C5)

15. Retinol isomerase (9-cis)
   All-trans-Retinol <=> 9-cis-retinol  (cytosol)

16. Lecithin retinol acyltransferase (9-cis)
   Phosphatidylcholine + 9-cis-retinol => lysophosphatidylcholine + fatty acid 9-cis-retinol  (cytosol)

17. Retinyl ester hydrolase (9-cis)
   H2O + fatty acid 9-cis-retinol => proton + R total 2 position + 9-cis-retinol  (cytosol)

18. Retinol dehydrogenase (9-cis,NADPH), EC 1.1.1.-
   Nicotinamide adenine dinucleotide phosphate + 9-cis-retinol => proton + Nicotinamide adenine dinucleotide phosphate - reduced + all-trans-retinal  (cytosol)
   Genes: (SDR16C5) or (RDH13) or (RDH12) or (RDH11) or (RDH14) or (RDH8)

Subsystem: Vitamin A Metabolism